One subsystem of KBase model GCF_002073715.2, a genome-scale metabolic model of Neisseria mucosa: 9 reactions and 7 genes.
The model file names no subsystems; reactions are grouped by the subsystem or pathway that their identifiers have in BiGG, VMH, KEGG or MetaCyc, so a group may be only a fragment of its pathway.

1. (S)-2-Aceto-2-hydroxybutanoate:NADP+ oxidoreductase (isomerizing), EC 1.1.1.86, 5.4.99.3
   2-Aceto-2-hydroxybutanoate <=> (R)-3-Hydroxy-3-methyl-2-oxopentanoate  (cytosol)
   Genes: A6J88_RS15100

2. (R)-2,3-Dihydroxy-3-methylpentanoate:NADP+ oxidoreductase (isomerizing), EC 1.1.1.86
   NADP + 2,3-Dihydroxy-3-methylvalerate <=> NADPH + H+ + (R)-3-Hydroxy-3-methyl-2-oxopentanoate  (cytosol)
   Genes: A6J88_RS15100

3. L-Valine:pyruvate aminotransferase, EC 2.6.1.66
   Pyruvate + L-Valine <=> L-Alanine + 3-Methyl-2-oxobutanoate  (cytosol)
   Genes: A6J88_RS14285

4. acetyl-CoA:3-methyl-2-oxobutanoate C-acetyltransferase (thioester-hydrolysing, carboxymethyl-forming), EC 2.3.3.13, 4.1.3.12
   H2O + Acetyl-CoA + 3-Methyl-2-oxobutanoate => CoA + H+ + 2-Isopropylmalate  (cytosol)
   Genes: A6J88_RS23940

5. 2-Isopropylmalate hydro-lyase, EC 4.2.1.33
   2-Isopropylmalate <=> H2O + 2-Isopropylmaleate  (cytosol)
   Genes: A6J88_RS25835 or A6J88_RS25815 or (A6J88_RS25835 and A6J88_RS25815)

6. 3-Isopropylmalate hydro-lyase, EC 4.2.1.33
   3-Isopropylmalate <=> H2O + 2-Isopropylmaleate  (cytosol)
   Genes: A6J88_RS25835 or A6J88_RS25815 or (A6J88_RS25835 and A6J88_RS25815)

7. 3-Isopropylmalate:NAD+ oxidoreductase, EC 1.1.1.85
   NAD + 3-Isopropylmalate <=> NADH + H+ + 2-isopropyl-3-oxosuccinate  (cytosol)
   Genes: A6J88_RS25855

8. (R)-2,3-Dihydroxy-3-methylpentanoate hydro-lyase, EC 4.2.1.9
   2,3-Dihydroxy-3-methylvalerate => H2O + 3MOP  (cytosol)
   Genes: A6J88_RS22570

9. (R)-2,3-Dihydroxy-3-methylbutanoate:NADP+ oxidoreductase (isomerizing), EC 1.1.1.86
   NADP + 2,3-Dihydroxy-isovalerate <=> NADPH + H+ + 2-Oxo-3-hydroxyisovalerate  (cytosol)
   Genes: A6J88_RS15100

Subsystem: Valine, leucine and isoleucine biosynthesis